Pathway: Sulfur cycle - Hydrogenophaga sp. SNF1
KEGG pathway hydr01320
Organism: Hydrogenophaga sp. SNF1 (Prokaryotes > Bacteria > Betaproteobacteria > Hydrogenophaga)
The steps and any description are KEGG's general ones. This genome's genes are matched to them by orthology.
Class: Pathway map

## Assimilatory sulfate reduction, sulfate => H2S (module M00176, partly present)
1. Sulfate => Adenylyl sulfate. ATP + Sulfate <=> Diphosphate + Adenylyl sulfate (R00529, EC 2.7.7.4). Catalysed by sulfate adenylyltransferase subunit 1: SOM08_12510; sulfate adenylyltransferase subunit 2: cysD (SOM08_12515).
2. Adenylyl sulfate => 3'-Phosphoadenylyl sulfate. Reaction R00509. No gene is listed for this step.
3. 3'-Phosphoadenylyl sulfate => Sulfite. Thioredoxin + 3'-Phosphoadenylyl sulfate <=> Thioredoxin disulfide + Sulfite + Adenosine 3',5'-bisphosphate (R02021, EC 1.8.4.8). Catalysed by phosphoadenosine phosphosulfate reductase: SOM08_12520.
4. Sulfite => Hydrogen sulfide. Hydrogen sulfide + 3 NADP+ + 3 H2O <=> Sulfite + 3 NADPH + 3 H+ (R00858, EC 1.8.1.2). Catalysed by sulfite reductase (NADPH) flavoprotein alpha-component: SOM08_07205, SOM08_10175; sulfite reductase (NADPH) hemoprotein beta-component: SOM08_12530.

## Further reactions
- Thiosulfate => Sulfate. Thiosulfate + 5 H2O + 8 Ferricytochrome c <=> 2 Sulfate + 8 Ferrocytochrome c + 10 H+ (R10151). Catalysed by L-cysteine S-thiosulfotransferase: soxA (SOM08_05790); L-cysteine S-thiosulfotransferase: soxX (SOM08_05795); S-sulfosulfanyl-L-cysteine sulfohydrolase: soxB (SOM08_05800); sulfane dehydrogenase subunit SoxC: soxC (SOM08_00025), soxC (SOM08_05765); sulfur-oxidizing protein SoxY: soxY (SOM08_05780); sulfur-oxidizing protein SoxZ: soxZ (SOM08_05785); S-disulfanyl-L-cysteine oxidoreductase SoxD: SOM08_00030, SOM08_05770.
- Hydrogen sulfide => Sulfur. Hydrogen sulfide + 2 Ferricytochrome c <=> Sulfur + 2 Ferrocytochrome c + 2 H+ (R09499, EC 1.8.2.3). Catalysed by sulfide dehydrogenase [flavocytochrome c] flavoprotein chain: SOM08_05755; cytochrome subunit of sulfide dehydrogenase: SOM08_05760.

## Modules complete in this genome
- Sulfur oxidation, SOX system, thiosulfate => sulfate (M00595)
- Sulfide oxidation, sulfide => sulfur (M00985)
